glutathione-glutaredoxin redox reactions in an organism or community that the file does not name
Subsystem of 2775506928_genes (wtscott31/megasphaera-mjr8396c-gem), a genome-scale metabolic model of an organism or community that the file does not name. It holds 3 reactions.

1. Glutathione:protein-disulfide oxidoreductase, EC 1.8.4.2
   2 GSH + Insulin ⇌ Oxidized glutathione + Insulin dithiol  (cytosol)

2. Glutathione:protein-disulfide oxidoreductase, EC 1.8.4.2
   Oxidized glutathione + Protein dithiol ⇌ 2 GSH + Protein disulfide  (cytosol)
   KEGG R03915; MetaNetX MNXR100445

3. glutaredoxin reductase, EC 1.8.4.2
   2 GSH + glutaredoxin (oxidized) ⇌ Oxidized glutathione + glutaredoxin (reduced)  (cytosol)